Tryptophan metabolism in Streptococcus pneumoniae PNI0010
Subsystem of AGORA2 Streptococcus pneumoniae PNI0010, a genome-scale metabolic model of Streptococcus pneumoniae PNI0010, version 2.01. It holds 8 reactions and 11 genes.

- chorismate + L-glutamine → anthranilate + L-glutamate + H+ + Pyruvate in the cytosol. anthranilate synthase (EC 4.1.3.27), encoded by 1159092.3.1224_2.peg or 1159092.3.1225_1.peg.
- anthranilate + 5-Phospho-alpha-D-ribose 1-diphosphate → Diphosphate + N-(5-Phospho-D-ribosyl)anthranilate in the cytosol. anthranilate phosphoribosyltransferase (EC 2.4.2.18), encoded by 1159092.3.1223_5.peg.
- N-(5-Phospho-D-ribosyl)anthranilate ⇌ 1-(2-Carboxyphenylamino)-1-deoxy-D-ribulose 5-phosphate in the cytosol. phosphoribosylanthranilate isomerase (EC 5.3.1.24), encoded by 1159092.3.1221_6.peg.
- 1-(2-Carboxyphenylamino)-1-deoxy-D-ribulose 5-phosphate + H+ → C-(3-Indolyl)-glycerol 3-phosphate + CO2 + H2O in the cytosol. indole-3-glycerol-phosphate synthase (EC 4.1.1.48), encoded by 1159092.3.1222_9.peg.
- C-(3-Indolyl)-glycerol 3-phosphate + L-serine → Glyceraldehyde 3-phosphate + H2O + L-tryptophan in the cytosol. tryptophan synthase (indoleglycerol phosphate) (EC 4.2.1.20), encoded by 1159092.3.1219_10.peg or 1159092.3.1220_11.peg.
- C-(3-Indolyl)-glycerol 3-phosphate ⇌ Glyceraldehyde 3-phosphate + Indole in the cytosol. (1S,2R)-1-C-(indol-3-yl)glycerol 3-phosphate (EC 4.2.1.20), encoded by PNI0010_RS09010 and PNI0010_RS09015.
- Indole + L-serine → H2O + L-tryptophan in the cytosol. tryptophan synthase (indole) (EC 4.2.1.122, 4.2.1.20), encoded by PNI0010_RS09010 and PNI0010_RS09015.
- chorismate + Ammonium → anthranilate + H2O + H+ + Pyruvate in the cytosol. anthranilate synthase 2 (EC 4.1.3.27), encoded by PNI0010_RS09040 and PNI0010_RS09035.